Pantothenate and CoA biosynthesis in Jonesia denitrificans DSM 20603
Subsystem of KBase model GCF_000024065.1, a genome-scale metabolic model of Jonesia denitrificans DSM 20603. It holds 11 reactions and 10 genes.
The model file names no subsystems; reactions are grouped by the subsystem or pathway that their identifiers have in BiGG, VMH, KEGG or MetaCyc, so a group may be only a fragment of its pathway.

reaction | equation | compartment | EC | gene rule | PMID
rxn06023_c0: CoA:apo-[acyl-carrier-protein] pantetheinephosphotransferase | CoA + apo-ACP <-> Adenosine 3-5-bisphosphate + ACP | cytosol | 2.7.8.-, 2.7.8.7 | JDEN_RS03135 | -
rxn12510_c0: ATP:pantothenate 4'-phosphotransferase | ATP + PAN <-> ADP + H+ + 4-phosphopantothenate | cytosol | 2.7.1.33 | JDEN_RS03125 | -
rxn09177_c0: (R)-4'-Phosphopantothenate:L-cysteine ligase | CTP + L-Cysteine + 4-phosphopantothenate -> PPi + CMP + 2 H+ + (R)-4'-Phosphopantothenoyl-L-cysteine | cytosol | 6.3.2.5 | JDEN_RS06630 | -
rxn02341_c0: N-[(R)-4'-Phosphopantothenoyl]-L-cysteine carboxy-lyase | H+ + (R)-4'-Phosphopantothenoyl-L-cysteine -> CO2 + Phosphopantetheine | cytosol | 4.1.1.36 | JDEN_RS06630 | -
rxn02175_c0: ATP:pantetheine-4'-phosphate adenylyltransferase | ATP + Phosphopantetheine <-> PPi + Dephospho-CoA | cytosol | 2.7.7.3 | JDEN_RS08405 | -
rxn00100_c0: ATP:dephospho-CoA 3'-phosphotransferase | ATP + Dephospho-CoA -> ADP + CoA + H+ | cytosol | 2.7.1.24 | JDEN_RS06215 | -
rxn12512_c0: (R)-4'-Phosphopantothenate:L-cysteine ligase | ATP + L-Cysteine + 4-phosphopantothenate -> PPi + AMP + 2 H+ + (R)-4'-Phosphopantothenoyl-L-cysteine | cytosol | 6.3.2.5, 6.3.2.51 | JDEN_RS06630 | -
rxn01790_c0: (R)-Pantoate:NADP+ 2-oxidoreductase | NADP + Pantoate <-> NADPH + H+ + 2-Dehydropantoate | cytosol | 1.1.1.169 | JDEN_RS08610 | -
rxn00912_c0: 5,10-Methylenetetrahydrofolate:3-methyl-2-oxobutanoate hydroxymethyltransferase | H2O + 3-Methyl-2-oxobutanoate + 5-10-Methylenetetrahydrofolate <-> Tetrahydrofolate + 2-Dehydropantoate | cytosol | 2.1.2.11 | JDEN_RS07490 | -
rxn02186_c0: 2,3-Dihydroxy-3-methylbutanoate:NADP+ oxidoreductase (isomerizing) | NADPH + H+ + ALCTT <-> NADP + 2,3-Dihydroxy-isovalerate | cytosol | 1.1.1.86 | JDEN_RS08610 | -
rxn00898_c0: 2,3-Dihydroxy-3-methylbutanoate hydro-lyase | 2,3-Dihydroxy-isovalerate -> H2O + 3-Methyl-2-oxobutanoate | cytosol | 4.2.1.9 | JDEN_RS00635 and JDEN_RS09750 and JDEN_RS08625 | -